sucrose synthesis, gluconeogenesis, glycolysis in Arabidopsis thaliana
Subsystem of ArabidopsisCoreModel (pwendering/ArabidopsisCoreModel), a genome-scale metabolic model of Arabidopsis thaliana. It holds 3 reactions and 8 genes.

reaction | equation | compartment | EC | gene rule | PMID
TP isomerase | D-Glyceraldehyde 3-phosphate <=> Dihydroxyacetone phosphate | cytosol | 5.3.1.1 | TPI or TIM | -
FBP aldolase | D-Glyceraldehyde 3-phosphate + Dihydroxyacetone phosphate <=> D-Fructose 1,6-bisphosphate | cytosol | 4.1.2.13 | FBA7 or FBA5 or FBA8 or FBA6 or FBA4 | -
FBPase_c | D-Fructose 1,6-bisphosphate + H2O => Orthophosphate + D-Fructose 6-phosphate | cytosol | 3.1.3.11 | FBP | -